Pathway: alpha-Linolenic acid metabolism - Cellvibrio sp. KY-YJ-3
KEGG pathway cek00592
Organism: Cellvibrio sp. KY-YJ-3 (Prokaryotes > Bacteria > other Gammaproteobacteria > Cellvibrio)
The steps and any description are KEGG's general ones. This genome's genes are matched to them by orthology.
Class: Metabolism > Lipid metabolism

## Reactions
  3-Oxo-OPC8-CoA => OPC6-CoA. OPC6-CoA + Acetyl-CoA <=> CoA + 3-Oxo-OPC8-CoA (R07891, EC 2.3.1.16). Catalysed by acetyl-CoA acyltransferase: fadA (D0B88_12400).
  3-Oxo-OPC6-CoA => OPC4-CoA. OPC4-CoA + Acetyl-CoA <=> CoA + 3-Oxo-OPC6-CoA (R07895, EC 2.3.1.16). Catalysed by acetyl-CoA acyltransferase: fadA.
  3-Oxo-OPC4-CoA => (+)-7-Isojasmonic acid CoA. (+)-7-Isojasmonic acid CoA + Acetyl-CoA <=> CoA + 3-Oxo-OPC4-CoA (R07899, EC 2.3.1.16). Catalysed by acetyl-CoA acyltransferase: fadA.
  Phosphatidylcholine => (9Z,12Z,15Z)-Octadecatrienoic acid. Phosphatidylcholine + H2O <=> 1-Acyl-sn-glycero-3-phosphocholine + (9Z,12Z,15Z)-Octadecatrienoic acid (R07859, EC 3.1.1.4). Catalysed by phospholipase A1/A2: D0B88_07925.
  Phosphatidylcholine => (9Z,12Z,15Z)-Octadecatrienoic acid. Phosphatidylcholine + H2O <=> 2-Acyl-sn-glycero-3-phosphocholine + (9Z,12Z,15Z)-Octadecatrienoic acid (R07860, EC 3.1.1.32). Catalysed by phospholipase A1/A2: D0B88_07925.
